# Nitrogen cycle - Nitratidesulfovibrio vulgaris RCH1
KEGG pathway dvg01310
Organism: Nitratidesulfovibrio vulgaris RCH1 (Prokaryotes > Bacteria > Thermodesulfobacteriota > Nitratidesulfovibrio)
Genes are placed on KEGG's reference pathway by orthology. The organism may not use every step.
Class: Pathway map

Reactions
  Nitrogen => Ammonia. 16 ATP + Nitrogen + 8 Reduced ferredoxin + 8 H+ + 16 H2O <=> 16 Orthophosphate + 16 ADP + 8 Oxidized ferredoxin + 2 Ammonia + Hydrogen (R05185, EC 1.18.6.1). Catalysed by nitrogenase molybdenum-iron protein alpha chain: Deval_3106; nitrogenase iron protein NifH: Deval_3109; nitrogenase molybdenum-iron protein beta chain: Deval_3105.
  Nitrite => Ammonia. Ammonia + 2 H2O + 6 Ferricytochrome c <=> Nitrite + 6 Ferrocytochrome c + 6 H+ (R05712, EC 1.7.2.2). Catalysed by nitrite reductase (cytochrome c-552): Nitrite reductase (cytochrome (Deval_0571); cytochrome c nitrite reductase small subunit: Deval_0570.

Modules complete in this genome
  Nitrogen fixation, nitrogen => ammonia (M00175)
